Mus musculus (SchroederLabWSU/ecMMU1868-TPS): Butanoate metabolism
Organism: Mus musculus
3 reactions and 8 genes.

reaction | equation | compartment | EC | gene rule | PMID
ACOAD1fm: Acyl-CoA dehydrogenase (butanoyl-CoA), mitochondrial | Butanoyl Coenzyme A + FAD → Crotonoyl Coenzyme A + FADH2 | mitochondrion | 1.3.3.6, 1.3.8.1, 1.3.8.7, 1.3.99.-, 1.3.99.3 | Acadsb or Acads or Acadm or Acad11 or Acad8 or Acad9 | -
3HBCDm: 3-hydroxybutyryl-CoA dehydratase, mitochondrial | Crotonoyl Coenzyme A + H2O ⇌ (R)-3-Hydroxybutanoyl Coenzyme A | mitochondrion | 4.2.1.55 | Echdc2 | -
BDHm: 3-Hydroxybutanoate:NAD+ oxidoreductase, mitochondria | (R)-3-Hydroxybutyrate + NAD+ ⇌ Acetoacetate + H+ + NADH | mitochondrion | 1.1.1.30 | Bdh1 | -